C_albicans_GEM (SchSascha/MBD_GEMs): Reactions with no subsystem (part 3 of 13)
Organism: an organism or community that the file does not name
3086 reactions and 770 genes.

reaction | equation | compartment | EC | gene rule | PMID
Biotin synthase | 3 S-adenosyl-L-methionine + 3 dethiobiotin + Sulfur → 3 L-methionine + 3 biotin + 3 2'-deoxyadenosine | cytosol | - | CAALFM_CR01930CA | -
biotin:CoA ligase (AMP-forming); biotin:apo-[carboxylase] ligase (AMP-forming); ATP:biotin adenylyltransferase | ATP + biotin → diphosphate + biotinyl-5'-AMP | cytosol | - | CAALFM_CR10620CA | -
Biotinyl-5'-AMP:apo-[carboxylase] ligase (AMP-forming) | biotinyl-5'-AMP + Apo-[carboxylase] → AMP + Holo-[carboxylase] | cytosol | - | CAALFM_CR10620CA | -
biotin synthase | 3 dethiobiotin + Sulfur ⇌ 3 biotin | cytosol | - | CAALFM_CR01930CA | -
1.0E-6Pyridoxalphosphate+1.0E-6CoA+1.0E-6thiamine+1.0E-6SAM+1.0E-6FMN+1.0E-6THF+1.0E-6Riboflavin+1.0E-6ubiquinone+1.0E-6heme+1.0E-6FAD+1.0E-6Glutathione+1.0E-6NADP+1.0E-6NAD=>1e-Cofactor | 0.398406 Pyridoxal phosphate [00002] + 0.409313 biotin [cytosol] + 0.130974 CoA [cytosol] + 0.150961 NAD(+) [cytosol] + 0.236801 thiamin [cytosol] + 0.135065 NADP(+) [cytosol] + 0.127626 FAD [cytosol] + 0.218124 5-Methyltetrahydrofolate [cytosol] + 0.219298 FMN [cytosol] + 0.169492 ubiquinol-7 [cytosol] → e-Cofactor [00002] | several | - | - | -
S-methyl-L-methionine:L-selenocysteine Se-methyltransferase | S-methyl-L-methionine + selenocysteine ⇌ L-methionine + selenomethylselenocysteine | cytosol | - | - | -
homocysteine S-methyltransferase | L-homocysteine + S-methyl-L-methionine ⇌ 2 L-methionine | cytosol | - | CAALFM_C108410CA | -
L-methionine:thioredoxin-disulfide S-oxidoreductase [L-methionine (R)-S-oxide-forming] | H2O + L-methionine + Oxidized thioredoxin ⇌ Reduced thioredoxin + L-Methionine (R)-S-oxide | cytosol | - | CAALFM_C602800WA | -
2'-Deoxyguanosine 5'-diphosphate:oxidized-thioredoxin 2'-oxidoreductase | GDP + Reduced thioredoxin → H2O + Oxidized thioredoxin + dGDP | cytosol | - | CAALFM_CR05570CA or CAALFM_C203160CA | -
ATP:dGDP phosphotransferase | ATP + dGDP → ADP + dGTP | cytosol | - | CAALFM_C502890WA | -
dGTP:cytidine 5'-phosphotransferase | dGTP + cytidine → CMP + dGDP | cytosol | - | CAALFM_C304220CA | -
ATP:dGMP phosphotransferase | ATP + dGMP ⇌ ADP + dGDP | cytosol | - | CAALFM_C503790WA | -
2'-Deoxyguanosine 5'-triphosphate diphosphohydrolase | H2O + dGTP → diphosphate + dGMP | cytosol | - | CAALFM_C106800WA | -
2'-deoxyguanosine 5'-monophosphate phosphohydrolase | H2O + dGMP → phosphate + 2'-deoxyguanosine | cytosol | - | CAALFM_C107430WA | -
Deoxyguanosine:orthophosphate ribosyltransferase | phosphate + 2'-deoxyguanosine ⇌ guanine + 2-Deoxy-D-ribose 1-phosphate | cytosol | - | CAALFM_C303180CA | -
5-fluorodeoxyuridine:phosphate deoxy-alpha-D-ribosyltransferase | 2-Deoxy-D-ribose 1-phosphate + 5-fluorouracil ⇌ phosphate + 5-Fluorodeoxyuridine | cytosol | - | - | -
ATP:5-fluorodeoxyuridine 5'-phosphotransferase | ATP + 5-Fluorodeoxyuridine ⇌ ADP + 5-Fluorodeoxyuridine monophosphate | cytosol | - | - | -
thymidine:phosphate deoxy-alpha-D-ribosyltransferase | phosphate + thymidine ⇌ thymine + 2-Deoxy-D-ribose 1-phosphate | cytosol | - | - | -
2-deoxy-D-ribose 1-phosphate 1,5-phosphomutase | 2-deoxy-D-ribose 5-phosphate ⇌ 2-Deoxy-D-ribose 1-phosphate | cytosol | - | - | -
Thymidine phosphorylase | phosphate + thymidine ⇌ thymine + 2-deoxyribose 1-phosphate | cytosol | - | - | -
S-methyl-5-thioadenosine phosphorylase | phosphate + 2'-deoxyguanosine ⇌ guanine + 2-deoxyribose 1-phosphate | cytosol | - | CAALFM_C303180CA | -
Deoxyguanosine:orthophosphate ribosyltransferase | phosphate + 2'-deoxyguanosine ⇌ guanine + 2'-deoxy-alpha-D-ribose 1-phosphate | cytosol | - | CAALFM_C303180CA | -
thymidine:phosphate deoxy-alpha-D-ribosyltransferase | phosphate + thymidine ⇌ thymine + 2'-deoxy-alpha-D-ribose 1-phosphate | cytosol | - | - | -
guanosine:phosphate alpha-D-ribosyltransferase | phosphate + guanosine ⇌ guanine + alpha-D-ribose 1-phosphate | cytosol | - | CAALFM_C303180CA | -
Guanine aminohydrolase | H2O + guanine → xanthine + NH3 | cytosol | - | CAALFM_C700870WA | -
xanthine:NAD+ oxidoreductase | H2O + NAD(+) + xanthine ⇌ NADH + urate | cytosol | - | - | -
RXN05473MetaCyc | 2 H2O + oxygen + urate ⇌ CO2 + H2O2 + (S)(+)-Allantoin | cytosol | - | - | -
(S)-allantoin amidohydrolase | H2O + (S)(+)-Allantoin ⇌ allantoate | cytosol | - | CAALFM_C300180CA | -
(S)-allantoin amidohydrolase | H2O + allantoin ⇌ allantoate | cytosol | - | CAALFM_C300180CA | -
Allantoate amidinohydrolase | H2O + allantoate ⇌ urea + (-)-ureidoglycolate | cytosol | - | CAALFM_C200630CA | -
(S)-ureidoglycolate amidohydrolase (decarboxylating) | H2O + (-)-ureidoglycolate ⇌ CO2 + glyoxylate + 2 NH3 | cytosol | - | - | -
2-oxoglutarate:glyoxylate succinaldehydetransferase (decarboxylating); 2-Hydroxy-3-oxoadipate glyoxylate-lyase (carboxylating) | CO2 + 2-hydroxy-3-oxoadipate ⇌ 2-oxoglutarate + glyoxylate | cytosol | - | - | -
L-glutamate:NAD+ oxidoreductase (transaminating) | NADH + 2-oxoglutarate + L-glutamine → NAD(+) + 2 L-glutamate | cytosol | - | CAALFM_C106550WA | -
6-thioxanthine 5'-monophosphate:L-glutamine amido-ligase (AMP-forming) | H2O + ATP + L-glutamine + 6-Thioxanthine 5'-monophosphate ⇌ diphosphate + AMP + L-glutamate + 6-Thioguanosine monophosphate | cytosol | - | CAALFM_C109490CA | -
3-sulfino-L-alanine:2-oxoglutarate aminotransferase | 2-oxoglutarate + 3-sulfino-L-alanine ⇌ L-glutamate + 3-Sulfinylpyruvate | cytosol | - | CAALFM_C401200CA or CAALFM_CR07620WA | -
L-Leucine:2-oxoglutarate aminotransferase | 2-oxoglutarate + L-leucine ⇌ L-glutamate + 4-methyl-2-oxopentanoate | cytosol | - | CAALFM_C305590CA or CAALFM_C204230WA | -
L-Phenylalanine:2-oxoglutarate aminotransferase | 2-oxoglutarate + L-phenylalanine ⇌ L-glutamate + keto-phenylpyruvate | cytosol | - | CAALFM_C401200CA or CAALFM_CR07620WA or CAALFM_C200340CA or CAALFM_C400650WA | -
R04467KEGGR04467 | 2-oxoglutarate + N-acetyl-L,L-2,6-diaminopimelate ⇌ L-glutamate + L-2-acetamido-6-oxoheptanedioate | cytosol | - | - | -
Tetrahydrofolate:L-glutamate gamma-ligase (ADP-forming) | ATP + L-glutamate + tetrahydrofolate ⇌ ADP + phosphate + Tetrahydrofolyl-[Glu](2) | cytosol | - | CAALFM_C204380CA | -
10-Formyltetrahydrofolate:L-glutamate ligase (ADP-forming) | ATP + L-glutamate + 10-Formyltetrahydrofolate → ADP + phosphate + 10-Formyltetrahydrofolyl L-glutamate | cytosol | - | CAALFM_C701280CA or CAALFM_C204380CA | -
Tetrahydrofolylpolyglutamate synthase | ATP + L-glutamate + tetrahydrofolate → ADP + phosphate + tetrahydrofolyl-(Glu)n | cytosol | - | CAALFM_C204380CA | -
L-Alanine:2-oxoglutarate aminotransferase | 2-oxoglutarate + L-alanine ⇌ pyruvate + L-glutamate | cytosol | - | CAALFM_C303480CA | -
L-Aspartate:2-oxoglutarate aminotransferase | 2-oxoglutarate + L-aspartate ⇌ L-glutamate + oxaloacetate | cytosol | - | CAALFM_C401200CA or CAALFM_CR07620WA | -
L-glutamate:L-cysteine gamma-ligase (ADP-forming) | ATP + L-glutamate + L-cysteine → ADP + phosphate + gamma-L-Glutamyl-L-cysteine | cytosol | - | CAALFM_C107880CA | -
gamma-L-glutamyl-L-cysteine:glycine ligase (ADP-forming) | ATP + glycine + gamma-L-Glutamyl-L-cysteine → ADP + phosphate + glutathione | cytosol | - | CAALFM_CR08370WA | -
2-(S-glutathionyl)acetyl-chloride:glutathione 2-(S-glutathionyl)acetyltransferase | glutathione + 2-(S-Glutathionyl)acetyl chloride ⇌ HCl + 2-(S-Glutathionyl)acetyl glutathione | cytosol | - | CAALFM_C204710CA or CAALFM_C303580CA or CAALFM_C303600CA or CAALFM_C303720WA or CAALFM_C305630WA or CAALFM_C402990CA or CAALFM_C406900WA or CAALFM_CR06460WA | -
trans-1,3-Dichloropropene chlorohydrolase | H2O + 1,3-D, Dorlone ⇌ HCl + trans-3-Chloro-2-propene-1-ol | cytosol | - | - | -
Atrazine chlorohydrolase | H2O + atrazine ⇌ HCl + hydroxyatrazine | cytosol | - | - | -
Chloroacetic acid halidohydrolase | H2O + chloroacetate ⇌ glycolate + HCl | cytosol | - | - | -
Glycolate:NAD+ oxidoreductase | NAD(+) + glycolate → NADH + glyoxylate | cytosol | - | CAALFM_C102980WA or CAALFM_C208850CA | -
acetyl-CoA:glyoxylate C-acetyltransferase (thioester-hydrolysing, carboxymethyl-forming); L-Malate glyoxylate-lyase (CoA-acetylating) | H2O + acetyl-CoA + glyoxylate → CoA + (S)-malate | cytosol | - | CAALFM_C109690WA | -
(S)-Malate:NADP+ oxidoreductase(oxaloacetate-decarboxylating) | NADP(+) + (S)-malate → NADPH + CO2 + pyruvate | cytosol | - | - | -
maleylpyruvate hydrolase | H2O + 3-maleylpyruvate ⇌ pyruvate + maleate | cytosol | - | - | -
L-threo-3-deoxy-hexulosonate aldolase | 2-keto-3-deoxy-L-galactonate ⇌ pyruvate + L-glyceraldehyde | cytosol | - | - | -
Glyceraldehyde reductase | NADPH + L-glyceraldehyde → NADP(+) + glycerol | cytosol | - | - | -
sn-Glycero-3-phospho-1-inositol inositolphosphohydrolase | H2O + 1-(sn-glycero-3-phospho)-1D-myo-inositol ⇌ glycerol + 1D-myo-inositol 1-phosphate | cytosol | - | - | -
ATP:glycerol 3-phosphotransferase | ATP + glycerol → ADP + sn-glycerol 3-phosphate | cytosol | - | CAALFM_CR05220CA | -
CTP:sn-glycerol-3-phosphate cytidylyltransferase | CTP + sn-glycerol 3-phosphate → diphosphate + CDP-glycerol | cytosol | - | - | -
CDPglycerol phosphoglycerohydrolase | H2O + CDP-glycerol → CMP + sn-glycerol 3-phosphate | cytosol | - | - | -
acyl-CoA:sn-glycerol-3-phosphate 1-O-acyltransferase | acyl-CoA + sn-glycerol 3-phosphate → CoA + 1-acyl-sn-glycerol 3-phosphate | cytosol | - | CAALFM_C202890WA or CAALFM_C300820WA | -
lysoPA phosphatase | H2O + 1-acyl-sn-glycerol 3-phosphate → phosphate + 1-monoglycerides | cytosol | - | - | -
MAG lipase | 7 1-monoglycerides → 7 B00002 + 14 H2O + 4 glycerol + palmitate | cytosol | - | CAALFM_C109980CA or CAALFM_C702140WA | -
acyl-CoA:malonyl-CoA C-acyltransferase(decarboxylating, oxoacyl- and enoyl-reducing and thioester-hydrolysing) | 2 B00002 + H2O + 2 NADPH + 2 acetyl-CoA + malonyl-CoA → 2 NADP(+) + 3 CoA + CO2 + 2 Higher fatty acid | cytosol | - | - | -
(3R)-3-Hydroxypalmitoyl-[acyl-carrier-protein]:NADP+ oxidoreductase | NADPH + 3-Oxohexadecanoyl-[acp] ⇌ NADP(+) + (3R)-3-Hydroxypalmitoyl-[acyl-carrier protein] | cytosol | - | (CAALFM_C500190CA and CAALFM_C304830CA) or CAALFM_CR04240CA or CAALFM_CR00710CA | -
(3R)-3-hydroxypalmitoyl-[acyl-carrier-protein] hydro-lyase | (3R)-3-Hydroxypalmitoyl-[acyl-carrier protein] ⇌ H2O + trans-Hexadec-2-enoyl-[acp] | cytosol | - | (CAALFM_C500190CA and CAALFM_C304830CA) or CAALFM_CR04240CA | -
RXN9279MetaCyc | NADPH + oxygen + 3-decaprenyl-4-hydroxybenzoate ⇌ H2O + NADP(+) + 3,4-dihydroxy-5-all-trans-decaprenylbenzoate | cytosol | - | - | -
naphthalene, NADPH:oxygen oxidoreductase (RH-hydroxylating or -epoxidizing) | NADPH + oxygen + naphthalene ⇌ H2O + NADP(+) + (1R,2S)-Naphthalene 1,2-oxide | cytosol | - | (CAALFM_C103550CA and CAALFM_C501290CA) or (CAALFM_CR04630CA and CAALFM_CR04640WA) | -
4,5alpha-dihydrocortisone:NADP+ delta4-oxidoreductase | NADP(+) + 4,5alpha-dihydrocortisone ⇌ NADPH + cortisone | cytosol | - | - | -
17alpha,21-dihydroxy-5beta-pregnane-3,11,20-trione:NADP+ delta4-oxidoreductase | NADP(+) + 4,5beta-dihydrocortisone ⇌ NADPH + cortisone | cytosol | - | - | -
Benzpyrene, NADPH:oxygen oxidoreductase (RH-hydroxylating or -epoxidizing) | NADPH + oxygen + Benzo[a]pyrene ⇌ H2O + NADP(+) + Benzo[a]pyrene-9,10-epoxide | cytosol | - | (CAALFM_C103550CA and CAALFM_C501290CA) or (CAALFM_CR04630CA and CAALFM_CR04640WA) | -
L-tyrosine,iodide:NADP+ oxidoreductase (iodinating) | NADP(+) + I- + 3-Iodo-L-tyrosine ⇌ NADPH + 3,5-diiodo-L-tyrosine | cytosol | - | - | -
iodide peroxidase | H2O2 + 2 3,5-diiodo-L-tyrosine ⇌ 2 H2O + T4 + 2-aminoacrylate | cytosol | - | - | -
2-aminoacrylate aminohydrolase | H2O + 2-aminoacrylate → pyruvate + NH3 | cytosol | - | - | -
Isochorismate pyruvate-hydrolase | H2O + isochorismate ⇌ pyruvate + 2,3-dihydroxy-2,3-dihydrobenzoate | cytosol | - | - | -
2,3-dihydro-2,3-dihydroxybenzoate:NAD+ oxidoreductase | NAD(+) + 2,3-dihydroxy-2,3-dihydrobenzoate → NADH + 2,3-dihydroxybenzoate | cytosol | - | - | -
Anthranilate,NADPH:oxygen oxidoreductase (3-hydroxylating, deaminating) | NADPH + oxygen + anthranilate ⇌ NADP(+) + 2,3-dihydroxybenzoate + NH3 | cytosol | - | - | -
cinnamyl-alcohol:NADP+ oxidoreductase | NADPH + 3,4-Dihydroxycinnamaldehyde ⇌ NADP(+) + Caffeyl alcohol | cytosol | - | - | -
S-adenosyl-L-methionine:3,4-dihydroxy-trans-cinnamate 3-O-methyltransferase | S-adenosyl-L-methionine + Caffeyl alcohol ⇌ S-adenosyl-L-homocysteine + coniferyl alcohol | cytosol | - | - | -
RXN10028MetaCyc | 2 S-adenosyl-L-methionine + demethylated 7,8-dihydromethanopterin ⇌ 2 S-adenosyl-L-homocysteine + dihydromethanopterin | cytosol | - | - | -
S-Adenosyl-L-methionine:O-demethylpuromycin O-methyltransferase | S-adenosyl-L-methionine + O-demethylpuromycin ⇌ S-adenosyl-L-homocysteine + puromycin | cytosol | - | - | -
2-polyprenyl-6-hydroxyphenol methylase | S-adenosyl-L-methionine + 3-(all-trans-decaprenyl)benzene-1,2-diol ⇌ S-adenosyl-L-homocysteine + 2-methoxy-6-(all-trans-decaprenyl)phenol | cytosol | - | - | -
demethylphylloquinol methyltransferase | S-adenosyl-L-methionine + 2-Phytyl-1,4-naphthoquinone ⇌ S-adenosyl-L-homocysteine + phylloquinone | cytosol | - | - | -
S-adenosyl-L-methionine:gamma-tocopherol 5-O-methyltransferase | S-adenosyl-L-methionine + gamma-tocopherol ⇌ S-adenosyl-L-homocysteine + alpha-tocopherol | cytosol | - | - | -
S-adenosyl-L-methionine:(E)-prop-1-ene-1,2,3-tricarboxylate 3'-O-methyltransferase | S-adenosyl-L-methionine + trans-aconitate ⇌ S-adenosyl-L-homocysteine + (E)-2-(methoxycarbonylmethyl)butenedioate | cytosol | - | - | -
catechol O-methyltransferase | S-adenosyl-L-homocysteine + 2-Methoxy-17beta-estradiol → S-adenosyl-L-methionine + 2-Hydroxyestradiol | cytosol | - | CAALFM_C704280CA | -
S-adenosyl-L-methionine:3-hydroxy-2-methoxy-5-methyl-6-(all-trans-polyprenyl)-1,4-benzoquinone 3-O-methyltransferase | S-adenosyl-L-methionine + 2-polyprenyl-3-methyl-5-hydroxy-6-methoxy-1,4-benzoquinone → S-adenosyl-L-homocysteine + Ubiquinone | cytosol | - | CAALFM_C601840CA | -
S-Adenosyl-L-methionine:catechol O-methyltransferase | S-adenosyl-L-homocysteine + homovanillate → S-adenosyl-L-methionine + 3,4-dihydroxyphenylacetate | cytosol | - | CAALFM_C704280CA | -
Putrescine aminopropyltransferase | 2 S-adenosyl-L-methionine + 5 putrescine → 4 H2O + 2 5'-S-methyl-5'-thioadenosine + 4 spermidine | cytosol | - | CAALFM_C206960WA | -
S-methyl-5'-thioadenosine:phosphate S-methyl-5-thio-alpha-D-ribosyl-transferase | phosphate + 5'-S-methyl-5'-thioadenosine → adenine + S-methyl-5-thio-alpha-D-ribose 1-phosphate | cytosol | - | CAALFM_C303790WA | -
5'-fluoro-5'-deoxy-adenosine phosphorylase | phosphate + 5'-deoxy-5'-fluoroadenosine ⇌ adenine + 5-fluoro-5-deoxy-D-ribose-1-phosphate | cytosol | - | CAALFM_C303180CA | -
AMP:diphosphate phospho-D-ribosyltransferase | 5-phospho-alpha-D-ribose 1-diphosphate + adenine → diphosphate + AMP | cytosol | - | CAALFM_C201430WA or CAALFM_C202740CA | -
S-methyl-5-thio-D-ribulose-1-phosphate hydro-lyase | S-methyl-5-thio-alpha-D-ribose 1-phosphate → H2O + 5-(methylsulfanyl)-2,3-dioxopentyl phosphate | cytosol | - | CAALFM_C502820CA | -
5-(methylthio)-2,3-dioxopentyl-phosphate phosphohydrolase (isomerizing) | H2O + 5-(methylsulfanyl)-2,3-dioxopentyl phosphate → phosphate + 1,2-dihydroxy-5-(methylthio)pent-1-en-3-one | cytosol | - | CAALFM_C201860CA | -
1,2-dihydroxy-5-(methylthio)pent-1-en-3-one:oxygen oxidoreductase (formate- and CO-forming) | oxygen + 1,2-dihydroxy-5-(methylthio)pent-1-en-3-one → formate + carbon monoxide + 3-(methylthio)propanoate | cytosol | - | CAALFM_C111100WA | -
4alpha,14alpha-dimethyl-5alpha-cholesta-8,24-dien-3beta-ol demethylase | 3 NADPH + 3 oxygen + 4alpha,14alpha-dimethyl-5alpha-cholesta-8,24-dien-3beta-ol ⇌ 4 H2O + 3 NADP(+) + formate + 4alpha-methyl-5alpha-cholesta-8,14,24-trien-3beta-ol | cytosol | - | CAALFM_C500660CA | -
Formate oxidase | oxygen + formate → CO2 + H2O2 | cytosol | - | - | -
RXN7593MetaCyc | 4 H2O + oxygen + 2 4-Imidazolone-5-propanoate ⇌ 2 formate + 2 NH3 + 2 4-oxoglutaramate | cytosol | - | - | -
formate:NAD+ oxidoreductase | NAD(+) + formate → NADH + CO2 | cytosol | - | CAALFM_C210070WA or CAALFM_CR05170CA or CAALFM_C503770CA | -
R00270KEGGR00270 | H2O + 4-oxoglutaramate → 2-oxoglutarate + NH3 | cytosol | - | - | -
L-Lysine:2-oxoglutarate 6-aminotransferase | 2-oxoglutarate + L-lysine → L-glutamate + L-2-aminoadipate 6-semialdehyde | cytosol | - | - | -
N6-(L-1,3-Dicarboxypropyl)-L-lysine:NAD+ oxidoreductase; N6-(L-1,3-Dicarboxypropyl)-L-lysine:NAD+ oxidoreductase (L-glutamate-forming) | NADH + L-glutamate + L-2-aminoadipate 6-semialdehyde → H2O + NAD(+) + L-saccharopine | cytosol | - | - | -
L-1-pyrroline-3-hydroxy-5-carboxylate:NAD+ oxidoreductase | 2 H2O + NAD(+) + L-1-pyrroline-3-hydroxy-5-carboxylate → NADH + erythro-4-hydroxy-L-glutamic acid | cytosol | - | CAALFM_C504880CA | -
D-Glyceraldehyde:NAD+ oxidoreductase | H2O + NAD(+) + D-glyceraldehyde → NADH + D-glycerate | cytosol | - | CAALFM_C100410CA or CAALFM_C202970CA or CAALFM_C702010CA | -
ATP:(R)-glycerate 3-phosphotransferase | ATP + D-glycerate → ADP + 3-phospho-D-glycerate | cytosol | - | CAALFM_CR09500CA | -
3-Phospho-D-glycerate:NAD+ 2-oxidoreductase | NAD(+) + 3-phospho-D-glycerate → NADH + 3-Phosphonooxypyruvate | cytosol | - | CAALFM_C112030WA | -
3-Phosphoserine:2-oxoglutarate aminotransferase | L-glutamate + 3-Phosphonooxypyruvate ⇌ 2-oxoglutarate + O-phospho-L-serine | cytosol | - | CAALFM_C206210CA | -
(gibberellin-1),2-oxoglutarate:oxygen oxidoreductase (2beta-hydroxylating) | oxygen + 2-oxoglutarate + gibberellin A9 → CO2 + succinate + GA51 | cytosol | - | - | -
(gibberellin-1),2-oxoglutarate:oxygen oxidoreductase (2beta-hydroxylating) | GA51 → GA51-catabolite | cytosol | - | - | -
protein-N6,N6-dimethyl-L-lysine,2-oxoglutarate:oxygen oxidoreductase | oxygen + 2-oxoglutarate + Protein N6,N6-dimethyl-L-lysine ⇌ CO2 + succinate + formaldehyde + Protein N6-methyl-L-lysine | cytosol | - | CAALFM_CR00750CA | -
RXN66101MetaCyc | H2O + (S)-nicotine ⇌ formaldehyde + nornicotine | cytosol | - | - | -
methylamine:oxygen oxidoreductase (deaminating) (copper-containing) | H2O + oxygen + methylamine ⇌ H2O2 + formaldehyde + NH3 | cytosol | - | CAALFM_C203120WA or CAALFM_C206700WA | -
alpha,beta-Dihydroxyethyl-TPP:formaldehyde glycolaldehydetransferase | formaldehyde + 2-(1,2-Dihydroxyethyl)-TPP → thiamin diphosphate + glycerone | cytosol | - | - | -
glycerol dehydrogenase (NADP-dependent) | NADPH + glycerone → NADP(+) + glycerol | cytosol | - | CAALFM_C307330WA or CAALFM_C307340WA | -
R08372KEGGR08372 | 1-hydroxyalkyl-sn-glycerol ⇌ aldehyde + glycerol | cytosol | - | - | -
hexadecanoyl-[acp]:NADP+ trans-2-oxidoreductase | NADP(+) + Hexadecanoyl-[acp] → NADPH + trans-Hexadec-2-enoyl-[acp] | cytosol | - | CAALFM_C500190CA and CAALFM_C304830CA | -
2,5-dioxopentanoate:NADP+ 5-oxidoreductase | H2O + NADP(+) + 2,5-dioxopentanoate → NADPH + 2-oxoglutarate | cytosol | - | CAALFM_C100410CA or CAALFM_C202970CA or CAALFM_C702010CA | -
flavanone,2-oxoglutarate:oxygen oxidoreductase (3-hydroxylating) | oxygen + 2-oxoglutarate + 7,3',4'-Trihydroxyflavanone → CO2 + succinate + 2,3-Dihydrofisetin | cytosol | - | - | -
5-deoxyleucocyanidin:NADP+ 4-oxidoreductase | NADPH + 2,3-Dihydrofisetin → NADP(+) + 5-Deoxyleucocyanidin | cytosol | - | - | -
R04989KEGGR04989 | 2 NADPH + 2 oxygen + 6-methoxy-2-octaprenylphenol ⇌ 3 H2O + 2 NADP(+) + 6-methoxy-2-all-trans-octaprenyl-1,4-benzoquinone | cytosol | - | CAALFM_C103550CA and CAALFM_C501290CA | -
Udlrf3dglr | S-adenosyl-L-methionine + 6-methoxy-2-all-trans-octaprenyl-1,4-benzoquinone ⇌ S-adenosyl-L-homocysteine + 3-methyl-6-methoxy-2-octaprenyl-1,4-benzoquinone | cytosol | - | CAALFM_C205470WA | -
demethylmenaquinone methyltransferase | S-adenosyl-L-methionine + demethylmenaquinol-12 ⇌ S-adenosyl-L-homocysteine + menaquinol-12 | cytosol | - | - | -
S-Adenosyl-L-methionine:protein-L-histidine N-tele-methyltransferase | S-adenosyl-L-methionine + Protein histidine ⇌ S-adenosyl-L-homocysteine + Protein N(tau)-methyl-L-histidine | cytosol | - | - | -
sterol methyltransferase | S-adenosyl-L-homocysteine + 24-methylenecycloartanol → S-adenosyl-L-methionine + cycloartenol | cytosol | - | CAALFM_C302150CA | -
3-demethylubiquinol 3-O-methyltransferase | S-adenosyl-L-methionine + 3-demethylubiquinol-8 → S-adenosyl-L-homocysteine + ubiquinol-8 | cytosol | - | CAALFM_C601840CA | -
S-adenosyl-L-methionine:3-(all-trans-octaprenyl)benzene-1,2-diol 2-O-methyltransferase | S-adenosyl-L-methionine + 3-(all-trans-octaprenyl)benzene-1,2-diol ⇌ S-adenosyl-L-homocysteine + 6-methoxy-2-octaprenylphenol | cytosol | - | - | -
polyprenyldihydroxybenzoate methyltransferase | S-adenosyl-L-methionine + 3,4-dihydroxy-5-all-trans-nonaprenylbenzoate ⇌ S-adenosyl-L-homocysteine + 3-methoxy-4-hydroxy-5-all-trans-nonaprenylbenzoate | cytosol | - | CAALFM_C601840CA | -
S-Adenosyl-L-methionine:catechol O-methyltransferase | S-adenosyl-L-homocysteine + metanephrine → S-adenosyl-L-methionine + (R)-adrenaline | cytosol | - | CAALFM_C704280CA | -
S-Adenosyl-L-methionine:phenylethanolamine N-methyltransferase | S-adenosyl-L-methionine + (R)-noradrenaline ⇌ S-adenosyl-L-homocysteine + (R)-adrenaline | cytosol | - | - | -
2-methoxy-6-polyprenyl-1,4-benzoquinol methylase | S-adenosyl-L-methionine + 2-methoxy-6-all trans-heptaprenyl-2-methoxy-1,4-benzoquinol ⇌ S-adenosyl-L-homocysteine + 6-methoxy-3-methyl-2-all-trans-heptaprenyl-1,4-benzoquinol | cytosol | - | CAALFM_C205470WA | -
S-adenosyl-L-methionine:cytochrome-c-L-lysine N6-methyltransferase | S-adenosyl-L-methionine + Protein N6,N6-dimethyl-L-lysine ⇌ S-adenosyl-L-homocysteine + Protein N6,N6,N6-trimethyl-L-lysine | cytosol | - | CAALFM_C210250CA or CAALFM_C306300WA or CAALFM_C100960CA or CAALFM_CR10360CA | -
S-Adenosyl-L-methionine:2-(3-carboxy-3-aminopropyl)-L-histidine methyltransferase | S-adenosyl-L-methionine + 2-[3-Carboxy-3-(dimethylammonio)propyl]-L-histidine ⇌ S-adenosyl-L-homocysteine + Diphthine | cytosol | - | - | -
2-polyprenyl-6-hydroxyphenol methylase | S-adenosyl-L-methionine + 3-(all-trans-heptaprenyl)benzene-1,2-diol ⇌ S-adenosyl-L-homocysteine + 2-methoxy-6-(all-trans-heptaprenyl)phenol | cytosol | - | - | -
N-acetyl-O-demethylpuromycin O-methyltransferase | S-adenosyl-L-methionine + N-acetyl-O-demethylpuromycin ⇌ S-adenosyl-L-homocysteine + N-acetylpuromycin | cytosol | - | - | -
site-specific DNA-methyltransferase (adenine-specific) | S-adenosyl-L-methionine + DNA adenine ⇌ S-adenosyl-L-homocysteine + DNA 6-methylaminopurine | cytosol | - | - | -
S-adenosyl-L-methione--menaquinol methyltransferase | S-adenosyl-L-methionine + demethylmenaquinol-6 ⇌ S-adenosyl-L-homocysteine + menaquinol-6 | cytosol | - | - | -
S-Adenosyl-L-methionine:tRNA (guanosine-2'-O-)-methyltransferase | S-adenosyl-L-methionine + tRNA guanine ⇌ S-adenosyl-L-homocysteine + tRNA containing 2'-O-methylguanosine | cytosol | - | - | -
S-Adenosyl-L-methionine:histone-arginine Nw-methyltransferase | S-adenosyl-L-methionine + Histone-arginine ⇌ S-adenosyl-L-homocysteine + Histone-N(omega)-methylarginine | cytosol | - | - | -
histone-lysine N-methyltransferase | S-adenosyl-L-homocysteine + Protein N6-methyl-L-lysine → S-adenosyl-L-methionine + Protein lysine | cytosol | - | CAALFM_C210250CA or CAALFM_C306300WA or CAALFM_C100960CA or CAALFM_CR10360CA | -
S-adenosyl-L-methionine:3-Polyprenyl-4,5-dihydroxylate 5-O-methyltransferase | S-adenosyl-L-methionine + 3,4-Dihydroxy-5-polyprenylbenzoate → S-adenosyl-L-homocysteine + 3-polyprenyl-4-hydroxy-5-methoxybenzoate | cytosol | - | CAALFM_C601840CA | -
L-dopa O-methyltransferase | S-adenosyl-L-methionine + L-dopa ⇌ S-adenosyl-L-homocysteine + 3-O-methyldopa | cytosol | - | CAALFM_C704280CA | -
S-adenosyl-L-methionine:sterigmatocystin 8-O-methyltransferase | S-adenosyl-L-methionine + sterigmatocystin ⇌ S-adenosyl-L-homocysteine + 8-O-methylsterigmatocystin | cytosol | - | - | -
S-Adenosyl-L-methionine:putrescine N-methyltransferase | S-adenosyl-L-homocysteine + N-methylputrescine → S-adenosyl-L-methionine + putrescine | cytosol | - | - | -
phosphatidyl-N-methylethanolamine methyltransferase | S-adenosyl-L-methionine + phosphatidyl-N-methylethanolamine → S-adenosyl-L-homocysteine + Phosphatidyl-N-dimethylethanolamine | cytosol | - | CAALFM_C306570CA or CAALFM_CR02540WA | -
S-adenosyl-L-methionine:2-nonaprenyl-3-methyl-5-hydroxy-6-methoxy-1,4-benzoquinone 3-O-methyltransferase | S-adenosyl-L-homocysteine + ubiquinone-9 → S-adenosyl-L-methionine + 3-demethylubiquinone-9 | cytosol | - | CAALFM_C601840CA | -
S-Adenosyl-L-methionine:nicotinamide N-methyltransferase | S-adenosyl-L-methionine + nicotinamide → S-adenosyl-L-homocysteine + 1-methylnicotinamide | cytosol | - | - | -
S-adenosyl-L-methione:demethylmenaquinol methyltransferase | S-adenosyl-L-methionine + Demethylmenaquinol ⇌ S-adenosyl-L-homocysteine + Menaquinol | cytosol | - | - | -
S-Adenosyl-L-methionine:catechol O-methyltransferase | S-adenosyl-L-homocysteine + 3-methoxytyramine → S-adenosyl-L-methionine + dopamine | cytosol | - | CAALFM_C704280CA | -
S-adenosyl-L-methionine:N,N-dimethylglycine N-methyltransferase | S-adenosyl-L-methionine + N,N-dimethylglycine → S-adenosyl-L-homocysteine + glycine betaine | cytosol | - | - | -
RXN9450MetaCyc | S-adenosyl-L-methionine + N-acetyl-N6,N6,O-tridemethylpuromycin ⇌ S-adenosyl-L-homocysteine + N-acetyl-N6,O-didemethylpuromycin | cytosol | - | - | -
S-adenosyl-L-methionine:2-nonaprenyl-3-methyl-5-hydroxy-6-methoxy-1,4-benzoquinone 3-O-methyltransferase | S-adenosyl-L-methionine + 3-demethylubiquinol-9 ⇌ S-adenosyl-L-homocysteine + ubiquinol-9 | cytosol | - | CAALFM_C601840CA | -
S-adenosyl-L-methionine:2-Hydroxyestrone O-methyltransferase | S-adenosyl-L-homocysteine + 1-p-Carbamoylmethylphenoxy-3-isopropylamino-2-propanol → S-adenosyl-L-methionine + 2-Hydroxyestrone | cytosol | - | CAALFM_C704280CA | -
S-Adenosyl-L-methionine:zymosterol C-methyltransferase | S-adenosyl-L-methionine + zymosterol → S-adenosyl-L-homocysteine + fecosterol | cytosol | - | CAALFM_C302150CA | -
S-adenosyl-L-methionine:glycine N-methyltransferase [N,N-dimethylglycine-forming] | 2 S-adenosyl-L-methionine + glycine ⇌ 2 S-adenosyl-L-homocysteine + N,N-dimethylglycine | cytosol | - | - | -
S-Adenosyl-L-methionine:tRNA guanine N7-methyltransferase; S-Adenosyl-L-methionine:tRNA (guanine-N7-)-methyltransferase | S-adenosyl-L-methionine + tRNA guanine ⇌ S-adenosyl-L-homocysteine + tRNA containing N7-methylguanine | cytosol | - | CAALFM_C404810CA | -
triterpene methyltransferase | S-adenosyl-L-methionine + C30 Botryococcene ⇌ S-adenosyl-L-homocysteine + 3-Methyl-1,2-didehydro-2,3-dihydrobotryococcene | cytosol | - | - | -
S-adenosyl-L-methionine:uroporphyrinogen-III C-methyltransferase | S-adenosyl-L-methionine + uroporphyrinogen III ⇌ S-adenosyl-L-homocysteine + precorrin-1 | cytosol | - | CAALFM_C202940WA | -
botryococcene C-methyltransferase | S-adenosyl-L-methionine + C30 Botryococcene ⇌ S-adenosyl-L-homocysteine + 20-Methyl-21,22-didehydro-20,21-dihydrobotryococcene | cytosol | - | - | -
S-Adenosyl-L-methionine:glycine N-methyltransferase | S-adenosyl-L-methionine + glycine ⇌ S-adenosyl-L-homocysteine + sarcosine | cytosol | - | - | -
demethylmenaquinone methyltransferase | S-adenosyl-L-methionine + demethylmenaquinol-13 ⇌ S-adenosyl-L-homocysteine + menaquinol-13 | cytosol | - | - | -
S-adenosyl-L-methionine:sarcosine N-methyltransferase [betaine-forming] | 2 S-adenosyl-L-methionine + sarcosine → 2 S-adenosyl-L-homocysteine + glycine betaine | cytosol | - | - | -
RXN5882MetaCyc | 3 H2O + trimethylaminoacetone ⇌ CO2 + glycine betaine | cytosol | - | - | -
acyl-CoA:sterol acyltransferase (oleoyl-CoA:fecosterol) | oleoyl-CoA + fecosterol ⇌ CoA + fecosteryl oleate | cytosol | - | CAALFM_C206940CA | -
fecosteryl ester hydrolase | H2O + fecosteryl oleate → (9Z)-Octadecenoic acid + fecosterol | cytosol | - | CAALFM_C113510CA or CAALFM_C200740CA or CAALFM_C300400CA | -
acyl-CoA:sterol acyltransferase (palmitoleoyl-CoA:fecosterol) | fecosterol + palmitoleoyl-CoA ⇌ CoA + fecosteryl palmitoleate | cytosol | - | CAALFM_C206940CA | -
fecosteryl ester hydrolase | H2O + fecosteryl palmitoleate → fecosterol + palmitoleate | cytosol | - | CAALFM_C113510CA or CAALFM_C200740CA or CAALFM_C300400CA | -
r0243YCM606R07497 | fecosterol → episterol | cytosol | - | - | -
acyl-CoA:sterol acyltransferase (palmitoleoyl-CoA:episterol), ER membrane | episterol + palmitoleoyl-CoA ⇌ CoA + episteryl palmitoleate | cytosol | - | CAALFM_C206940CA | -
episteryl ester hydrolase | H2O + episteryl palmitoleate → palmitoleate + episterol | cytosol | - | CAALFM_C113510CA or CAALFM_C200740CA or CAALFM_C300400CA | -
acyl-CoA:sterol acyltransferase (oleoyl-CoA:episterol) | oleoyl-CoA + episterol ⇌ CoA + episteryl oleate | cytosol | - | CAALFM_C206940CA | -
episteryl ester hydrolase | H2O + episteryl oleate → (9Z)-Octadecenoic acid + episterol | cytosol | - | CAALFM_C113510CA or CAALFM_C200740CA or CAALFM_C300400CA | -
episterol,ferrocytochrome b5:oxygen oxidoreductase 5,6-dehydrogenating | NADP(+) + episterol → NADPH + 5,7,24(28)-ergostatrienol | cytosol | - | CAALFM_C104770CA | -
ergosta-5,7,24(28)-trien-3beta-ol,NADPH:oxygen oxidoreductase (22,23-dehydrogenating) | NADP(+) + 5,7,24(28)-ergostatrienol → NADPH + ergosta-5,7,22,24(28)-tetraen-3beta-ol | cytosol | - | - | -
ergosterol:NADP+ Delta24(24(1))-oxidoreductase | NADPH + ergosta-5,7,22,24(28)-tetraen-3beta-ol → NADP(+) + ergosterol | cytosol | - | - | -
acyl-CoA:sterol acyltransferase (palmitoleoyl-CoA:ergosterol) | ergosterol + palmitoleoyl-CoA ⇌ CoA + ergosteryl palmitoleate | cytosol | - | CAALFM_C206940CA | -
ergosteryl ester hydrolase (16:1), lipid particle | H2O + ergosteryl palmitoleate → ergosterol + palmitoleate | cytosol | - | CAALFM_C113510CA or CAALFM_C200740CA or CAALFM_C300400CA | -
acyl-CoA:sterol acyltransferase (oleoyl-CoA:ergosterol) | oleoyl-CoA + ergosterol ⇌ CoA + ergosteryl oleate | cytosol | - | CAALFM_C206940CA | -
ergosteryl ester hydrolase | H2O + ergosteryl oleate → (9Z)-Octadecenoic acid + ergosterol | cytosol | - | CAALFM_C113510CA or CAALFM_C200740CA or CAALFM_C300400CA | -
biomass formation (S. cerevisiae) | 59.276 H2O + 59.276 ATP + 1e-06 NAD(+) + 0.006601 CoA + 1e-06 FAD + 0.046 AMP + 0.3018 L-glutamate + 0.2904 glycine + 0.2862 L-lysine + 0.2975 L-aspartate + 1e-06 glutathione + 0.0447 CMP + 0.02 sulfate + 0.1607 L-arginine + 0.1054 L-glutamine + 0.1854 L-serine + 0.0507 L-methionine + 0.0284 L-tryptophan + 0.1339 L-phenylalanine + 0.102 L-tyrosine + 0.8079 GDP-mannose + 0.0066 L-cysteine + 1e-06 tetrahydrofolate + 0.0599 UMP + 0.2964 L-leucine + 0.4588 L-alanine + 0.0663 L-histidine + 0.046 GMP + 0.1647 L-proline + 0.1017 L-asparagine + 0.2646 L-valine + 0.1914 L-threonine + 0.0024 dCMP + 0.00099 riboflavin + 0.0036 dAMP + 0.0024 dGMP + 0.0036 dTMP + 0.1927 L-isoleucine + 1e-06 3',5'-cyclic AMP + 0.0234 alpha,alpha-Trehalose + 0.0007 ergosterol + 0.0015 zymosterol + 1e-06 chitin + 1.1348 1,3-beta-D-Glucan → 59.276 ADP + 59.305 phosphate + 0.8079 GDP | cytosol | - | - | -
biomass formation (T. reesei) | 59.276 H2O + 59.276 ATP + 1e-06 NAD(+) + 1e-06 CoA + 1e-06 FAD + 0.0470618 AMP + 0.247794 L-glutamate + 0.384827 D-glucose + 0.288962 glycine + 0.202464 L-lysine + 0.232582 L-aspartate + 1e-06 glutathione + 0.0447053 CMP + 0.02 sulfate + 0.252518 L-arginine + 0.161022 L-glutamine + 0.322465 L-serine + 0.0916449 L-methionine + 0.0614051 L-tryptophan + 0.150798 L-phenylalanine + 0.113115 L-tyrosine + 0.0400789 sn-glycerol 3-phosphate + 1e-06 GDP-mannose + 0.0532207 L-cysteine + 1e-06 tetrahydrofolate + 0.0445345 UMP + 0.362353 L-leucine + 0.381912 L-alanine + 0.0981647 L-histidine + 0.947853 2-Acetamido-2-deoxy-D-glucose + 0.0533799 GMP + 0.243261 L-proline + 0.141387 L-asparagine + 0.254491 L-valine + 0.232759 L-threonine + 0.00767781 dCMP + 0.0261837 palmitate + 0.00099 riboflavin + 0.00714499 Ethanolamine phosphate + 0.00708721 dAMP + 0.00767781 dGMP + 0.00708721 dTMP + 0.193193 L-isoleucine + 1e-06 3',5'-cyclic AMP + 0.0135646 choline phosphate + 0.00824554 (9Z)-Octadecenoic acid + 1e-06 alpha,alpha-Trehalose + 0.00289338 stearate + 0.0605815 linoleate + 0.00701534 ergosterol + 0.00015366 myristate + 0.01049 (9Z,12Z,15Z)-Octadecatrienoic acid + 0.000137764 lignoceric acid + 0.000433639 palmitoleate → 59.276 ADP + 59.305 phosphate | cytosol | - | - | -
Sterol | 0.175 squalene + 0.332 lanosterol + 0.493 ergosterol → Sterol | cytosol | - | - | -
UDPglucose:sterol 3-O-beta-D-glucosyltransferase | UDP-glucose + Sterol ⇌ UDP + Sterol 3-beta-D-glucoside | cytosol | - | CAALFM_CR02160WA | -
fatty-acid--CoA ligase (octadecenoate) | ATP + CoA + (9Z)-Octadecenoic acid ⇌ diphosphate + AMP + oleoyl-CoA | cytosol | - | CAALFM_C206070WA or CAALFM_C302810CA or CAALFM_C305980CA or CAALFM_C704180WA or CAALFM_CR10160WA | -
acyl-CoA:sterol acyltransferase (oleoyl-CoA:zymosterol) | oleoyl-CoA + zymosterol ⇌ CoA + zymosteryl oleate | cytosol | - | CAALFM_C206940CA | -
zymosteryl ester hydrolase | H2O + zymosteryl oleate → (9Z)-Octadecenoic acid + zymosterol | cytosol | - | CAALFM_C113510CA or CAALFM_C200740CA or CAALFM_C300400CA | -
FattyAcid | 0.14964 linoleate + 0.02177 (9Z,12Z,15Z)-Octadecatrienoic acid + 0.06206 palmitoleate + 0.09805 stearate + 0.20416 palmitate + 0.45605 (9Z)-Octadecenoic acid + 0.00827 myristate → fatty acid | cytosol | - | - | -
acyl-CoA:sterol acyltransferase (palmitoleoyl-CoA:zymosterol) | zymosterol + palmitoleoyl-CoA ⇌ CoA + zymosteryl palmitoleate | cytosol | - | CAALFM_C206940CA | -
zymosteryl ester hydrolase | H2O + zymosteryl palmitoleate → zymosterol + palmitoleate | cytosol | - | CAALFM_C113510CA or CAALFM_C200740CA or CAALFM_C300400CA | -
fatty-acid--CoA ligase (hexadecenoate) | ATP + CoA + palmitoleate ⇌ diphosphate + AMP + palmitoleoyl-CoA | cytosol | - | CAALFM_C206070WA or CAALFM_C302810CA or CAALFM_C305980CA or CAALFM_C704180WA or CAALFM_CR10160WA | -
diacylglycerol acyltransferase | 10 B00002 + 15 H2O + 4 Diacylglycerol + palmitoleoyl-CoA → CoA + 6 Triacylglycerol | cytosol | - | CAALFM_C206940CA | -
TAG lipase | 6 Triacylglycerol → 10 B00002 + 14 H2O + 4 Diacylglycerol + palmitoleate | cytosol | - | CAALFM_C302880WA or CAALFM_C303010CA or CAALFM_C201920CA or CAALFM_C109590CA or CAALFM_CR09220CA or CAALFM_C702830CA or CAALFM_C703300CA or CAALFM_C702880CA or CAALFM_C604490WA or CAALFM_C109600CA or CAALFM_C601740CA or CAALFM_CR04420CA | -
r718iLC915 | 12 B00002 + 9 H2O + 11 1D-myo-inositol 1,4,5-trisphosphate → 15 phosphate + 6 1-phosphatidyl-1D-myo-inositol 4,5-bisphosphate | cytosol | - | - | -
PI 4,5-P2 phospholipase | H2O + 1-phosphatidyl-1D-myo-inositol 4,5-bisphosphate → Diacylglycerol + 1D-myo-inositol 1,4,5-trisphosphate | cytosol | - | CAALFM_C703710CA | -
DAG kinase | CTP + Diacylglycerol → CDP + phosphatidate | cytosol | - | CAALFM_C200790CA | -
2'-Deoxycytidine diphosphate:oxidized-thioredoxin 2'-oxidoreductase | CDP + Reduced thioredoxin → H2O + Oxidized thioredoxin + dCDP | cytosol | - | CAALFM_CR05570CA or CAALFM_C203160CA | -
ATP:dCDP phosphotransferase | ATP + dCDP → ADP + dCTP | cytosol | - | CAALFM_C502890WA | -
dCTP nucleotidohydrolase; deoxycytidine 5'-triphosphate diphosphohydrolase | H2O + dCTP → diphosphate + dCMP | cytosol | - | - | -
ATP:dCMP phosphotransferase | ATP + dCMP → ADP + dCDP | cytosol | - | CAALFM_C104420CA | -
dCDP nucleotidohydrolase | H2O + dCDP ⇌ phosphate + dCMP | cytosol | - | - | -
2'-deoxycytidine 5'-monophosphate phosphohydrolase | H2O + dCMP → phosphate + deoxycytidine | cytosol | - | CAALFM_C107430WA | -
deoxycytidine aminohydrolase | H2O + deoxycytidine → 2'-deoxyuridine + NH3 | cytosol | - | CAALFM_C406860CA | -
ATP:deoxyuridine 5'-phosphotransferase | ATP + 2'-deoxyuridine → ADP + dUMP | cytosol | - | - | -
5,10-Methylenetetrahydrofolate:dUMP C-methyltransferase | 5,10-methylenetetrahydrofolate + dUMP → dTMP + dihydrofolate | cytosol | - | CAALFM_C205190WA | -
5,6,7,8-tetrahydrofolate:NADP+ oxidoreductase | NADPH + dihydrofolate → NADP(+) + tetrahydrofolate | cytosol | - | CAALFM_C703130CA | -
3beta-hydroxy-4beta-methyl-5alpha-cholest-7-ene-4alpha-carboxylate:NADP+ 3-oxidoreductase (decarboxylating) | NADP(+) + 3beta-hydroxy-4beta-methyl-5alpha-cholest-7-ene-4alpha-carboxylate → NADPH + CO2 + 4alpha-methyl-5alpha-cholest-7-en-3-one | cytosol | - | CAALFM_C406270CA | -
3-beta-Hydroxy-steroid:NADP+ 3-oxidoreductase | NADPH + 4alpha-methyl-5alpha-cholest-7-en-3-one → NADP(+) + 4alpha-methyl-5alpha-cholest-7-en-3beta-ol | cytosol | - | CAALFM_CR01140CA | -
7,12-Dimethylbenz[a]anthracene: monooxygenase | NADPH + oxygen + 7,12-Dimethylbenz[a]anthracene ⇌ H2O + NADP(+) + 1a,11b-Dihydro-4,9-dimethylbenz[a]anthra[3,4-b]oxirene | cytosol | - | CAALFM_CR04630CA | -
protocatechuate,NADPH:oxygen oxidoreductase (1-hydroxylating, decarboxylating) | NADPH + oxygen + 3,4-dihydroxybenzoate ⇌ H2O + NADP(+) + CO2 + benzene-1,2,4-triol | cytosol | - | - | -
Benzene-1,2,4-triol:oxygen 1,2-oxidoreductase (decyclizing) | oxygen + benzene-1,2,4-triol ⇌ 2-maleylacetate | cytosol | - | - | -
4-fluoromuconolactone lactonohydrolase | H2O + 4-Fluoromuconolactone ⇌ 2-maleylacetate + Fluoride | cytosol | - | - | -
4-fluorobenzoyl CoA fluorohydrolase | H2O + 4-Fluorobenzoyl-CoA ⇌ 4-hydroxybenzoyl-CoA + Fluoride | cytosol | - | - | -
5-fluoromuconolactone lactonohydrolase | H2O + 5-Fluoromuconolactone ⇌ 2-maleylacetate + Fluoride | cytosol | - | - | -
(+)-4-chloromuconolactone hydrolase | H2O + (+)-4-chloromuconolactone ⇌ chloride + 2-maleylacetate | cytosol | - | - | -
4-Chlorobenzoyl CoA chlorohydrolase | H2O + 4-chlorobenzoyl-coA ⇌ chloride + 4-hydroxybenzoyl-CoA | cytosol | - | - | -
(+)-5-chloromuconolactone dehalogenase | (+)-5-chloromuconolactone ⇌ chloride + trans-dienelactone | cytosol | - | - | -
DL-2-haloacid dehalogenase | 2 H2O + trichloroacetate ⇌ oxalate + 3 chloride | cytosol | - | - | -
5-chloromuconolactone dehalogenase | (+)-5-chloromuconolactone ⇌ chloride + cis-dienelactone | cytosol | - | - | -
R04500KEGGR04500 | (+)-4-chloromuconolactone ⇌ HCl + cis-dienelactone | cytosol | - | - | -
4-Carboxymethylenebut-2-en-4-olide lactonohydrolase | H2O + cis-dienelactone → 2-maleylacetate | cytosol | - | - | -